A KEGG organism pathway
Organism: Bifidobacterium catenulatum subsp. kashiwanohense JCM 15439 = DSM 21854 (Prokaryotes > Bacteria > Actinomycetota > Bifidobacterium) (part 2 of 4)
The steps and any description are KEGG's general ones. This genome's genes are matched to them by orthology.

[Reaction sequence 17]
(2) alpha-Isopropylmalate => (2R,3S)-3-Isopropylmalate. alpha-Isopropylmalate <=> 2-Isopropylmaleate + H2O (R03968, EC 4.2.1.33). Catalysed by 3-isopropylmalate/(R)-2-methylmalate dehydratase large subunit: BBKW_0185; 3-isopropylmalate/(R)-2-methylmalate dehydratase small subunit: BBKW_0186. Then: (2R,3S)-3-Isopropylmalate <=> 2-Isopropylmaleate + H2O (R04001, EC 4.2.1.33). Catalysed by 3-isopropylmalate/(R)-2-methylmalate dehydratase large subunit: BBKW_0185; 3-isopropylmalate/(R)-2-methylmalate dehydratase small subunit: BBKW_0186.
(3) (2R,3S)-3-Isopropylmalate <=> 4-Methyl-2-oxopentanoate. (2R,3S)-3-Isopropylmalate + NAD+ <=> (2S)-2-Isopropyl-3-oxosuccinate + NADH + H+ (R04426, EC 1.1.1.85). Catalysed by 3-isopropylmalate dehydrogenase: BBKW_1571. Then: 4-Methyl-2-oxopentanoate + CO2 <=> (2S)-2-Isopropyl-3-oxosuccinate (R01652). Non-enzymatic.

[Reaction sequence 18]
(1) D-Glucose 1-phosphate <=> dTDP-glucose. dTTP + D-Glucose 1-phosphate <=> Diphosphate + dTDP-glucose (R02328, EC 2.7.7.24). Catalysed by glucose-1-phosphate thymidylyltransferase: BBKW_1606.
(2) dTDP-glucose <=> dTDP-4-oxo-6-deoxy-D-glucose. dTDP-glucose <=> dTDP-4-oxo-6-deoxy-D-glucose + H2O (R06513, EC 4.2.1.46). Catalysed by dTDP-glucose 4,6-dehydratase: BBKW_1608, BBKW_1737.
(3) dTDP-4-oxo-6-deoxy-D-glucose <=> dTDP-4-dehydro-beta-L-rhamnose (R06514, EC 5.1.3.13). Catalysed by dTDP-4-dehydrorhamnose 3,5-epimerase/reductase: BBKW_1607.
(4) dTDP-4-dehydro-beta-L-rhamnose <=> dTDP-L-rhamnose. dTDP-L-rhamnose + NADP+ <=> dTDP-4-dehydro-beta-L-rhamnose + NADPH + H+ (R02777, EC 1.1.1.133). Catalysed by dTDP-4-dehydrorhamnose 3,5-epimerase/reductase: BBKW_1607.

[Reaction sequence 19]
(1) 3-Phospho-D-glycerate <=> 3-Phosphonooxypyruvate. 3-Phospho-D-glycerate + NAD+ <=> 3-Phosphonooxypyruvate + NADH + H+ (R01513, EC 1.1.1.95). Catalysed by D-3-phosphoglycerate dehydrogenase / 2-oxoglutarate reductase: BBKW_1419.
(2) 3-Phosphonooxypyruvate <=> O-Phospho-L-serine. O-Phospho-L-serine + 2-Oxoglutarate <=> 3-Phosphonooxypyruvate + L-Glutamate (R04173, EC 2.6.1.52). Catalysed by phosphoserine aminotransferase: BBKW_0416.
(3) O-Phospho-L-serine <=> L-Serine. O-Phospho-L-serine + H2O <=> L-Serine + Orthophosphate (R00582, EC 3.1.3.3). Catalysed by phosphoserine phosphatase: BBKW_0610, BBKW_1036.

[Reaction sequence 20]
(1) L-Glutamate <=> L-Glutamyl 5-phosphate. ATP + L-Glutamate <=> ADP + L-Glutamyl 5-phosphate (R00239, EC 2.7.2.11). Catalysed by glutamate 5-kinase: BBKW_0262.
(2) L-Glutamyl 5-phosphate <=> L-Glutamate 5-semialdehyde. L-Glutamate 5-semialdehyde + Orthophosphate + NADP+ <=> L-Glutamyl 5-phosphate + NADPH + H+ (R03313, EC 1.2.1.41). Catalysed by glutamate-5-semialdehyde dehydrogenase: BBKW_1129.
(3) L-Glutamate 5-semialdehyde <=> (S)-1-Pyrroline-5-carboxylate. L-Glutamate 5-semialdehyde <=> (S)-1-Pyrroline-5-carboxylate + H2O (R03314). Non-enzymatic.
(4) (S)-1-Pyrroline-5-carboxylate <=> L-Proline. L-Proline + NADP+ <=> (S)-1-Pyrroline-5-carboxylate + NADPH + H+ (R01251, EC 1.5.1.2). Catalysed by pyrroline-5-carboxylate reductase: BBKW_0679.

[Reaction sequence 21]
(1) Carbamoyl phosphate + L-Ornithine <=> L-Citrulline. Carbamoyl phosphate + L-Ornithine <=> Orthophosphate + L-Citrulline (R01398, EC 2.1.3.3). Catalysed by ornithine carbamoyltransferase: BBKW_1162.
(2) L-Citrulline + L-Aspartate <=> N-(L-Arginino)succinate. ATP + L-Citrulline + L-Aspartate <=> AMP + Diphosphate + N-(L-Arginino)succinate (R01954, EC 6.3.4.5). Catalysed by argininosuccinate synthase: BBKW_1160.
(3) N-(L-Arginino)succinate <=> L-Arginine + Fumarate. N-(L-Arginino)succinate <=> Fumarate + L-Arginine (R01086, EC 4.3.2.1). Catalysed by argininosuccinate lyase: BBKW_1159.

[Reaction sequence 22]
(1) Acetyl-CoA <=> Acetyl phosphate. Acetyl-CoA + Orthophosphate <=> CoA + Acetyl phosphate (R00230, EC 2.3.1.8). Catalysed by phosphate acetyltransferase: BBKW_0807.
(2) Acetyl phosphate <=> Acetate. ATP + Acetate <=> ADP + Acetyl phosphate (R00315, EC 2.7.2.1). Catalysed by acetate kinase: BBKW_0808.

[Reaction sequence 23 (genes listed for only part of it)]
(1) GTP <=> Formamidopyrimidine nucleoside triphosphate. GTP + H2O <=> Formamidopyrimidine nucleoside triphosphate (R00428, EC 3.5.4.16). Catalysed by GTP cyclohydrolase IA: BBKW_0443.
(2) Formamidopyrimidine nucleoside triphosphate <=> 2,5-Diaminopyrimidine nucleoside triphosphate. Formamidopyrimidine nucleoside triphosphate + H2O <=> 2,5-Diaminopyrimidine nucleoside triphosphate + Formate (R05046, EC 3.5.4.16). Catalysed by GTP cyclohydrolase IA: BBKW_0443.
(3) 2,5-Diaminopyrimidine nucleoside triphosphate <=> 2,5-Diamino-6-(5'-triphosphoryl-3',4'-trihydroxy-2'-oxopentyl)-amino-4-oxopyrimidine (R05048, EC 3.5.4.16). Catalysed by GTP cyclohydrolase IA: BBKW_0443.
(4) 2,5-Diamino-6-(5'-triphosphoryl-3',4'-trihydroxy-2'-oxopentyl)-amino-4-oxopyrimidine <=> 7,8-Dihydroneopterin 3'-triphosphate. 7,8-Dihydroneopterin 3'-triphosphate + H2O <=> 2,5-Diamino-6-(5'-triphosphoryl-3',4'-trihydroxy-2'-oxopentyl)-amino-4-oxopyrimidine (R04639, EC 3.5.4.16). Catalysed by GTP cyclohydrolase IA: BBKW_0443.
(5) 7,8-Dihydroneopterin 3'-triphosphate <=> Dihydroneopterin phosphate. Reaction R04638. No gene is listed for this step.
(6) Dihydroneopterin phosphate <=> 7,8-Dihydroneopterin. Reaction R04621. No gene is listed for this step.
  Alternative to steps 5-6: 7,8-Dihydroneopterin 3'-triphosphate <=> 7,8-Dihydroneopterin. 7,8-Dihydroneopterin 3'-triphosphate + 3 H2O <=> 7,8-Dihydroneopterin + 3 Orthophosphate (R04620, EC 3.1.3.1). Catalysed by alkaline phosphatase: BBKW_1903.
(7) 7,8-Dihydroneopterin <=> 6-(Hydroxymethyl)-7,8-dihydropterin. 7,8-Dihydroneopterin <=> Glycolaldehyde + 6-(Hydroxymethyl)-7,8-dihydropterin (R03504, EC 4.1.2.25). Catalysed by dihydroneopterin aldolase / 2-amino-4-hydroxy-6-hydroxymethyldihydropteridine diphosphokinase: BBKW_0445.
(8) 6-(Hydroxymethyl)-7,8-dihydropterin <=> 6-Hydroxymethyl-7,8-dihydropterin diphosphate. ATP + 6-(Hydroxymethyl)-7,8-dihydropterin <=> AMP + 6-Hydroxymethyl-7,8-dihydropterin diphosphate (R03503, EC 2.7.6.3). Catalysed by dihydroneopterin aldolase / 2-amino-4-hydroxy-6-hydroxymethyldihydropteridine diphosphokinase: BBKW_0445.
(9) From the product of step 7: 6-(Hydroxymethyl)-7,8-dihydropterin <=> Dihydropteroate. 6-(Hydroxymethyl)-7,8-dihydropterin + 4-Aminobenzoate <=> Dihydropteroate + H2O (R03066, EC 2.5.1.15). Catalysed by dihydropteroate synthase: BBKW_0444.
(10) From the product of step 8: 6-Hydroxymethyl-7,8-dihydropterin diphosphate <=> Dihydropteroate. 6-Hydroxymethyl-7,8-dihydropterin diphosphate + 4-Aminobenzoate <=> Diphosphate + Dihydropteroate (R03067, EC 2.5.1.15). Catalysed by dihydropteroate synthase: BBKW_0444.
(11) Dihydropteroate <=> Dihydrofolate. ATP + Dihydropteroate + L-Glutamate <=> ADP + Orthophosphate + Dihydrofolate (R02237, EC 6.3.2.12, 6.3.2.17). Catalysed by dihydrofolate synthase / folylpolyglutamate synthase: BBKW_1390.
(12) Dihydrofolate <=> Tetrahydrofolate. Tetrahydrofolate + NAD+ <=> Dihydrofolate + NADH + H+ (R00936, EC 1.5.1.3). Catalysed by dihydrofolate reductase: BBKW_0422. Alternatively: Tetrahydrofolate + NADP+ <=> Dihydrofolate + NADPH + H+ (R00939, EC 1.5.1.3). Catalysed by dihydrofolate reductase: BBKW_0422.

[Reaction sequence 24 (genes listed for only part of it)]
(1) Acetyl-CoA + Oxaloacetate <=> Citrate. Reaction R00351 (BBKW_0488), as in step 1 of reaction sequence 8.
(2) Citrate <=> Isocitrate. Reaction R01325 (BBKW_1353), as in step 2 of reaction sequence 8. Then: Reaction R01900 (BBKW_1353), as in step 2 of reaction sequence 8. Alternatively: Reaction R01324 (BBKW_1353), as in step 2 of reaction sequence 8.
(3) Isocitrate <=> 2-Oxoglutarate. Reaction R01899 (BBKW_0912), as in step 3 of reaction sequence 8. Then: Reaction R00268 (BBKW_0912), as in step 3 of reaction sequence 8. Alternatively: Reaction R00267 (BBKW_0912), as in step 3 of reaction sequence 8.
(4) 2-Oxoglutarate + Enzyme N6-(lipoyl)lysine => [Dihydrolipoyllysine-residue succinyltransferase] S-succinyldihydrolipoyllysine. Reaction R00621 then R03316 or R01700. No gene is listed for this step.
(5) [Dihydrolipoyllysine-residue succinyltransferase] S-succinyldihydrolipoyllysine => Succinyl-CoA + Enzyme N6-(dihydrolipoyl)lysine. Reaction R02570. No gene is listed for this step.
(6) Enzyme N6-(dihydrolipoyl)lysine <=> Enzyme N6-(lipoyl)lysine. Enzyme N6-(dihydrolipoyl)lysine + NAD+ <=> Enzyme N6-(lipoyl)lysine + NADH + H+ (R07618, EC 1.8.1.4). Catalysed by dihydrolipoyl dehydrogenase: BBKW_1179.
(7) Succinyl-CoA <=> Succinate. ATP + Succinate + CoA <=> ADP + Orthophosphate + Succinyl-CoA (R00405, EC 6.2.1.5). Catalysed by succinyl-CoA synthetase alpha subunit: BBKW_1094; succinyl-CoA synthetase beta subunit: BBKW_1095.
(8) Succinate <=> Fumarate. Quinone + Succinate <=> Hydroquinone + Fumarate (R02164, EC 1.3.5.1). Catalysed by succinate dehydrogenase flavoprotein subunit: BBKW_0664; succinate dehydrogenase iron-sulfur subunit: BBKW_0663.
(9) Fumarate <=> (S)-Malate. Reaction R01082. No gene is listed for this step.
(10) (S)-Malate <=> Oxaloacetate. Reaction R00342 or R00361. No gene is listed for this step.

[Reaction sequence 25 (genes listed for only part of it)]
(1) CO2 + D-Ribulose 1,5-bisphosphate <=> 3-Phospho-D-glycerate. Reaction R00024. No gene is listed for this step.
(2) 3-Phospho-D-glycerate <=> 3-Phospho-D-glyceroyl phosphate. Reaction R01512 (BBKW_1020), as in step 3 of reaction sequence 10.
(3) 3-Phospho-D-glyceroyl phosphate <=> D-Glyceraldehyde 3-phosphate. Reaction R01061 (BBKW_1382), as in step 2 of reaction sequence 10.
(4) D-Glyceraldehyde 3-phosphate <=> Glycerone phosphate. Reaction R01015 (BBKW_1021), as in step 1 of reaction sequence 10.
(5) D-Glyceraldehyde 3-phosphate + Glycerone phosphate <=> D-Fructose 1,6-bisphosphate. D-Fructose 1,6-bisphosphate <=> Glycerone phosphate + D-Glyceraldehyde 3-phosphate (R01068, EC 4.1.2.13). Catalysed by fructose-bisphosphate aldolase, class II: BBKW_0067.
(6) D-Fructose 1,6-bisphosphate <=> D-Fructose 6-phosphate. Reaction R00762. No gene is listed for this step.
(7) D-Fructose 6-phosphate + D-Glyceraldehyde 3-phosphate <=> D-Erythrose 4-phosphate + D-Xylulose 5-phosphate. Reaction R01067 (BBKW_1047), as in step 8 of reaction sequence 2.
(8) D-Erythrose 4-phosphate + Glycerone phosphate <=> Sedoheptulose 1,7-bisphosphate. Sedoheptulose 1,7-bisphosphate <=> Glycerone phosphate + D-Erythrose 4-phosphate (R01829, EC 4.1.2.13). Catalysed by fructose-bisphosphate aldolase, class II: BBKW_0067.
(9) From the product of step 7: D-Erythrose 4-phosphate + D-Fructose 6-phosphate <=> Sedoheptulose 7-phosphate + D-Glyceraldehyde 3-phosphate. Reaction R08575 (BBKW_1046), as in step 7 of reaction sequence 2.
(10) From the product of step 8: Sedoheptulose 1,7-bisphosphate <=> Sedoheptulose 7-phosphate. Reaction R01845. No gene is listed for this step.
(11) Sedoheptulose 7-phosphate + D-Glyceraldehyde 3-phosphate <=> D-Ribose 5-phosphate + D-Xylulose 5-phosphate. Reaction R01641 (BBKW_1047), as in step 6 of reaction sequence 2.
(12) D-Ribose 5-phosphate <=> D-Ribulose 5-phosphate. Reaction R01056 (BBKW_0390), as in step 5 of reaction sequence 2.
(13) From the product of step 11: D-Xylulose 5-phosphate <=> D-Ribulose 5-phosphate. Reaction R01529 (BBKW_1110), as in step 4 of reaction sequence 2.
(14) D-Ribulose 5-phosphate <=> D-Ribulose 1,5-bisphosphate. Reaction R01523. No gene is listed for this step.

[Reaction sequence 26 (genes listed for only part of it)]
(1) 5-Phospho-alpha-D-ribose 1-diphosphate <=> 1-(5-Phospho-D-ribosyl)-ATP. 1-(5-Phospho-D-ribosyl)-ATP + Diphosphate <=> ATP + 5-Phospho-alpha-D-ribose 1-diphosphate (R01071, EC 2.4.2.17). Catalysed by ATP phosphoribosyltransferase: BBKW_1108.
(2) 1-(5-Phospho-D-ribosyl)-ATP <=> Phosphoribosyl-AMP. 1-(5-Phospho-D-ribosyl)-ATP + H2O <=> Phosphoribosyl-AMP + Diphosphate (R04035, EC 3.6.1.31). Catalysed by phosphoribosyl-ATP pyrophosphohydrolase: BBKW_1109.
(3) Phosphoribosyl-AMP <=> 5-(5-Phospho-D-ribosylaminoformimino)-1-(5-phosphoribosyl)-imidazole-4-carboxamide. Phosphoribosyl-AMP + H2O <=> 5-(5-Phospho-D-ribosylaminoformimino)-1-(5-phosphoribosyl)-imidazole-4-carboxamide (R04037, EC 3.5.4.19). Catalysed by phosphoribosyl-AMP cyclohydrolase: BBKW_1115.
(4) 5-(5-Phospho-D-ribosylaminoformimino)-1-(5-phosphoribosyl)-imidazole-4-carboxamide <=> N-(5'-Phospho-D-1'-ribulosylformimino)-5-amino-1-(5''-phospho-D-ribosyl)-4-imidazolecarboxamide (R04640, EC 5.3.1.16). Catalysed by phosphoribosyl isomerase A: BBKW_1434.
(5) N-(5'-Phospho-D-1'-ribulosylformimino)-5-amino-1-(5''-phospho-D-ribosyl)-4-imidazolecarboxamide <=> D-erythro-1-(Imidazol-4-yl)glycerol 3-phosphate. N-(5'-Phospho-D-1'-ribulosylformimino)-5-amino-1-(5''-phospho-D-ribosyl)-4-imidazolecarboxamide + L-Glutamine <=> D-erythro-1-(Imidazol-4-yl)glycerol 3-phosphate + 1-(5'-Phosphoribosyl)-5-amino-4-imidazolecarboxamide + L-Glutamate (R04558, EC 4.3.2.10). Catalysed by imidazole glycerol-phosphate synthase subunit HisF: BBKW_1116; imidazole glycerol-phosphate synthase subunit HisH: BBKW_1435.
(6) D-erythro-1-(Imidazol-4-yl)glycerol 3-phosphate <=> 3-(Imidazol-4-yl)-2-oxopropyl phosphate. D-erythro-1-(Imidazol-4-yl)glycerol 3-phosphate <=> 3-(Imidazol-4-yl)-2-oxopropyl phosphate + H2O (R03457, EC 4.2.1.19). Catalysed by imidazoleglycerol-phosphate dehydratase: BBKW_1437.
(7) 3-(Imidazol-4-yl)-2-oxopropyl phosphate <=> L-Histidinol phosphate. L-Histidinol phosphate + 2-Oxoglutarate <=> 3-(Imidazol-4-yl)-2-oxopropyl phosphate + L-Glutamate (R03243, EC 2.6.1.9). Catalysed by histidinol-phosphate aminotransferase: BBKW_1438.
(8) L-Histidinol phosphate <=> L-Histidinol. Reaction R03013. No gene is listed for this step.
(9) L-Histidinol <=> L-Histidinal. L-Histidinol + NAD+ <=> L-Histidinal + NADH + H+ (R03012, EC 1.1.1.23). Catalysed by histidinol dehydrogenase: BBKW_1439.
(10) L-Histidinal <=> L-Histidine. L-Histidinal + H2O + NAD+ <=> L-Histidine + NADH + H+ (R01163, EC 1.1.1.23). Catalysed by histidinol dehydrogenase: BBKW_1439.

[Reaction sequence 27 (genes listed for only part of it)]
(1) D-Glyceraldehyde 3-phosphate + Pyruvate <=> 1-Deoxy-D-xylulose 5-phosphate. Pyruvate + D-Glyceraldehyde 3-phosphate <=> 1-Deoxy-D-xylulose 5-phosphate + CO2 (R05636, EC 2.2.1.7). Catalysed by 1-deoxy-D-xylulose-5-phosphate synthase: BBKW_0542.
(2) 1-Deoxy-D-xylulose 5-phosphate <=> 2-C-Methyl-D-erythritol 4-phosphate. 2-C-Methyl-D-erythritol 4-phosphate + NADP+ <=> 1-Deoxy-D-xylulose 5-phosphate + NADPH + H+ (R05688, EC 1.1.1.267). Catalysed by 1-deoxy-D-xylulose-5-phosphate reductoisomerase: BBKW_1464.
(3) 2-C-Methyl-D-erythritol 4-phosphate <=> 4-(Cytidine 5'-diphospho)-2-C-methyl-D-erythritol. 2-C-Methyl-D-erythritol 4-phosphate + CTP <=> 4-(Cytidine 5'-diphospho)-2-C-methyl-D-erythritol + Diphosphate (R05633, EC 2.7.7.60). Catalysed by 2-C-methyl-D-erythritol 4-phosphate cytidylyltransferase: BBKW_0286.
(4) 4-(Cytidine 5'-diphospho)-2-C-methyl-D-erythritol <=> 2-Phospho-4-(cytidine 5'-diphospho)-2-C-methyl-D-erythritol. 4-(Cytidine 5'-diphospho)-2-C-methyl-D-erythritol + ATP <=> 2-Phospho-4-(cytidine 5'-diphospho)-2-C-methyl-D-erythritol + ADP (R05634, EC 2.7.1.148). Catalysed by 4-diphosphocytidyl-2-C-methyl-D-erythritol kinase: BBKW_1927.
(5) 2-Phospho-4-(cytidine 5'-diphospho)-2-C-methyl-D-erythritol <=> 2-C-Methyl-D-erythritol 2,4-cyclodiphosphate. 2-Phospho-4-(cytidine 5'-diphospho)-2-C-methyl-D-erythritol <=> 2-C-Methyl-D-erythritol 2,4-cyclodiphosphate + CMP (R05637, EC 4.6.1.12). Catalysed by 2-C-methyl-D-erythritol 2,4-cyclodiphosphate synthase: BBKW_0764.
(6) 2-C-Methyl-D-erythritol 2,4-cyclodiphosphate <=> 1-Hydroxy-2-methyl-2-butenyl 4-diphosphate. 2-C-Methyl-D-erythritol 2,4-cyclodiphosphate + 2 Reduced ferredoxin <=> 1-Hydroxy-2-methyl-2-butenyl 4-diphosphate + H2O + 2 Oxidized ferredoxin (R08689, EC 1.17.7.1). Catalysed by (E)-4-hydroxy-3-methylbut-2-enyl-diphosphate synthase: BBKW_1463. Alternatively: 1-Hydroxy-2-methyl-2-butenyl 4-diphosphate + H2O + Oxidized flavodoxin <=> 2-C-Methyl-D-erythritol 2,4-cyclodiphosphate + Reduced flavodoxin (R10859, EC 1.17.7.3). Catalysed by (E)-4-hydroxy-3-methylbut-2-enyl-diphosphate synthase: BBKW_1463.
(7) 1-Hydroxy-2-methyl-2-butenyl 4-diphosphate <=> Isopentenyl diphosphate. 1-Hydroxy-2-methyl-2-butenyl 4-diphosphate + 2 Reduced ferredoxin + 2 H+ <=> Isopentenyl diphosphate + 2 Oxidized ferredoxin + H2O (R05884, EC 1.17.7.4). Catalysed by 4-hydroxy-3-methylbut-2-en-1-yl diphosphate reductase: BBKW_1384.
(8) Isopentenyl diphosphate <=> Dimethylallyl diphosphate. Reaction R01123. No gene is listed for this step.

[Reaction sequence 28 (genes listed for only part of it)]
(1) Phosphoenolpyruvate + D-Erythrose 4-phosphate <=> 2-Dehydro-3-deoxy-D-arabino-heptonate 7-phosphate. Phosphoenolpyruvate + D-Erythrose 4-phosphate + H2O <=> 2-Dehydro-3-deoxy-D-arabino-heptonate 7-phosphate + Orthophosphate (R01826, EC 2.5.1.54). Catalysed by 3-deoxy-7-phosphoheptulonate synthase: BBKW_0290, BBKW_0291.
(2) 2-Dehydro-3-deoxy-D-arabino-heptonate 7-phosphate <=> 3-Dehydroquinate. 2-Dehydro-3-deoxy-D-arabino-heptonate 7-phosphate <=> 3-Dehydroquinate + Orthophosphate (R03083, EC 4.2.3.4). Catalysed by shikimate kinase / 3-dehydroquinate synthase: BBKW_0827.
(3) 3-Dehydroquinate <=> 3-Dehydroshikimate. 3-Dehydroquinate <=> 3-Dehydroshikimate + H2O (R03084, EC 4.2.1.10). Catalysed by 3-dehydroquinate dehydratase II: BBKW_0828.
(4) 3-Dehydroshikimate <=> Shikimate. Reaction R02413. No gene is listed for this step.
(5) Shikimate <=> Shikimate 3-phosphate. ATP + Shikimate <=> ADP + Shikimate 3-phosphate (R02412, EC 2.7.1.71). Catalysed by shikimate kinase / 3-dehydroquinate synthase: BBKW_0827.
(6) Shikimate 3-phosphate <=> 5-O-(1-Carboxyvinyl)-3-phosphoshikimate. Phosphoenolpyruvate + Shikimate 3-phosphate <=> Orthophosphate + 5-O-(1-Carboxyvinyl)-3-phosphoshikimate (R03460, EC 2.5.1.19). Catalysed by 3-phosphoshikimate 1-carboxyvinyltransferase: BBKW_0803.
(7) 5-O-(1-Carboxyvinyl)-3-phosphoshikimate <=> Chorismate. 5-O-(1-Carboxyvinyl)-3-phosphoshikimate <=> Chorismate + Orthophosphate (R01714, EC 4.2.3.5). Catalysed by chorismate synthase: BBKW_0826.

[Reaction sequence 29 (genes listed for only part of it)]
(1) IMP <=> Xanthosine 5'-phosphate. IMP + NAD+ + H2O <=> Xanthosine 5'-phosphate + NADH + H+ (R01130, EC 1.1.1.205). Catalysed by IMP dehydrogenase: BBKW_0480, BBKW_0913.
(2) Xanthosine 5'-phosphate <=> GMP. ATP + Xanthosine 5'-phosphate + Ammonia <=> AMP + Diphosphate + GMP (R01230, EC 6.3.5.2). Catalysed by GMP synthase (glutamine-hydrolysing): BBKW_0229, BBKW_0805. Alternatively: ATP + Xanthosine 5'-phosphate + L-Glutamine + H2O <=> AMP + Diphosphate + GMP + L-Glutamate (R01231, EC 6.3.5.2). Catalysed by GMP synthase (glutamine-hydrolysing): BBKW_0229, BBKW_0805.
(3) GMP <=> GDP. ATP + GMP <=> ADP + GDP (R00332, EC 2.7.4.8). Catalysed by guanylate kinase: BBKW_0603.
(4) GDP <=> GTP. Reaction R00330. No gene is listed for this step.

[Reaction sequence 30 (genes listed for only part of it)]
(1) ADP <=> dADP. dADP + Thioredoxin disulfide + H2O <=> Thioredoxin + ADP (R02017, EC 1.17.4.1). Catalysed by ribonucleoside-diphosphate reductase alpha chain: BBKW_0854; ribonucleoside-diphosphate reductase beta chain: BBKW_0855.
(2) dADP <=> dATP. Reaction R01137. No gene is listed for this step.
(3) New starting compound: GDP <=> dGDP. dGDP + Thioredoxin disulfide + H2O <=> GDP + Thioredoxin (R02019, EC 1.17.4.1). Catalysed by ribonucleoside-diphosphate reductase alpha chain: BBKW_0854; ribonucleoside-diphosphate reductase beta chain: BBKW_0855.
(4) dGDP <=> dGTP. Reaction R01857. No gene is listed for this step.
(5) New starting compound: CDP <=> dCDP. dCDP + Thioredoxin disulfide + H2O <=> Thioredoxin + CDP (R02024, EC 1.17.4.1). Catalysed by ribonucleoside-diphosphate reductase alpha chain: BBKW_0854; ribonucleoside-diphosphate reductase beta chain: BBKW_0855.
(6) dCDP <=> dCTP. Reaction R02326. No gene is listed for this step.
(7) New starting compound: UDP <=> dUDP. dUDP + Thioredoxin disulfide + H2O <=> Thioredoxin + UDP (R02018, EC 1.17.4.1). Catalysed by ribonucleoside-diphosphate reductase alpha chain: BBKW_0854; ribonucleoside-diphosphate reductase beta chain: BBKW_0855.
(8) dUDP <=> dUTP. Reaction R02331. No gene is listed for this step.

[Reaction sequence 31]
(1) Acetyl-CoA <=> Malonyl-CoA. ATP + Acetyl-CoA + HCO3- <=> ADP + Orthophosphate + Malonyl-CoA (R00742, EC 6.4.1.2). Catalysed by acetyl-CoA/propionyl-CoA/long-chain acyl-CoA carboxylase, biotin carboxylase, biotin carboxyl carrier protein: BBKW_0272.
(2) Malonyl-CoA <=> Malonyl-[acyl-carrier protein]. Malonyl-CoA + Acyl-carrier protein <=> CoA + Malonyl-[acyl-carrier protein] (R01626, EC 2.3.1.-). Catalysed by fatty acid synthase, bacteria type: BBKW_0274.
(3) From the substrate of step 1: Acetyl-CoA <=> Acetyl-[acyl-carrier protein]. Acetyl-CoA + Acyl-carrier protein <=> CoA + Acetyl-[acyl-carrier protein] (R01624, EC 2.3.1.-). Catalysed by fatty acid synthase, bacteria type: BBKW_0274.
(4) Acetyl-[acyl-carrier protein] + Malonyl-[acyl-carrier protein] <=> Acetoacetyl-[acp]. Reaction R04355 (BBKW_0274), as in step 1 of reaction sequence 1.

[Reaction sequence 32 (genes listed for only part of it)]
(1) UDP <=> dUDP. Reaction R02018 (BBKW_0854, BBKW_0855), as in step 7 of reaction sequence 30.
(2) dUDP <=> dUTP. Reaction R02331. No gene is listed for this step.
(3) dUTP <=> dUMP. dUTP + H2O <=> dUMP + Diphosphate (R02100, EC 3.6.1.23). Catalysed by dUTP diphosphatase: BBKW_1313.
(4) dUMP <=> dTMP. dUMP + 5,10-Methylenetetrahydrofolate <=> Dihydrofolate + dTMP (R02101, EC 2.1.1.45). Catalysed by thymidylate synthase: BBKW_0421.
(5) dTMP <=> dTDP. ATP + dTMP <=> ADP + dTDP (R02094, EC 2.7.4.9). Catalysed by dTMP kinase: BBKW_0165.
(6) dTDP <=> dTTP. Reaction R02093. No gene is listed for this step.

[Reaction sequence 33 (genes listed for only part of it)]
(1) AMP <=> IMP. Reaction R00181. No gene is listed for this step.
(2) IMP <=> Inosine. IMP + H2O <=> Inosine + Orthophosphate (R01126, EC 3.1.3.5). Catalysed by 5'-nucleotidase: BBKW_1935.
(3) From the substrate of step 1: AMP <=> Adenosine. AMP + H2O <=> Adenosine + Orthophosphate (R00183, EC 3.1.3.5). Catalysed by 5'-nucleotidase: BBKW_1935.
(4) Adenosine <=> Inosine. Adenosine + H2O <=> Inosine + Ammonia (R01560, EC 3.5.4.4). Catalysed by purine-nucleoside/S-methyl-5'-thioadenosine phosphorylase / adenosine deaminase: BBKW_0285.
(5) Inosine <=> Hypoxanthine. Inosine + Orthophosphate <=> Hypoxanthine + alpha-D-Ribose 1-phosphate (R01863, EC 2.4.2.1). Catalysed by purine-nucleoside phosphorylase: BBKW_0568; purine-nucleoside/S-methyl-5'-thioadenosine phosphorylase / adenosine deaminase: BBKW_0285.
(6) Hypoxanthine <=> Xanthine. Reaction R01768 or R01769. No gene is listed for this step.
(7) Xanthine <=> Urate. Reaction R02103 or R02107. No gene is listed for this step.

[Reaction sequence 34]
(1) Chorismate <=> Prephenate (R01715, EC 5.4.99.5). Catalysed by chorismate mutase: BBKW_1693; chorismate mutase / prephenate dehydratase: BBKW_1367.
(2) Prephenate <=> Phenylpyruvate. Prephenate <=> Phenylpyruvate + H2O + CO2 (R01373, EC 4.2.1.51). Catalysed by chorismate mutase / prephenate dehydratase: BBKW_1367.
(3) Phenylpyruvate <=> L-Phenylalanine. L-Phenylalanine + 2-Oxoglutarate <=> Phenylpyruvate + L-Glutamate (R00694, EC 2.6.1.1, 2.6.1.9). Catalysed by aspartate aminotransferase: BBKW_0263; histidinol-phosphate aminotransferase: BBKW_1438; aspartate aminotransferase: BBKW_0208.

[Reaction sequence 35]
(1) Chorismate <=> Prephenate. Reaction R01715 (BBKW_1693, BBKW_1367), as in step 1 of reaction sequence 34.
(2) Prephenate <=> 3-(4-Hydroxyphenyl)pyruvate. Prephenate + NAD+ <=> 3-(4-Hydroxyphenyl)pyruvate + CO2 + NADH + H+ (R01728, EC 1.3.1.12). Catalysed by prephenate dehydrogenase: BBKW_1366.
(3) 3-(4-Hydroxyphenyl)pyruvate <=> L-Tyrosine. L-Tyrosine + 2-Oxoglutarate <=> 3-(4-Hydroxyphenyl)pyruvate + L-Glutamate (R00734, EC 2.6.1.1, 2.6.1.9). Catalysed by aspartate aminotransferase: BBKW_0263; histidinol-phosphate aminotransferase: BBKW_1438; aspartate aminotransferase: BBKW_0208.

[Reaction sequence 36]
(1) Dimethylallyl diphosphate + Isopentenyl diphosphate <=> Geranyl diphosphate. Dimethylallyl diphosphate + Isopentenyl diphosphate <=> Diphosphate + Geranyl diphosphate (R01658, EC 2.5.1.1). Catalysed by geranylgeranyl diphosphate synthase, type I: BBKW_1326.
(2) Geranyl diphosphate + Isopentenyl diphosphate <=> trans,trans-Farnesyl diphosphate. Geranyl diphosphate + Isopentenyl diphosphate <=> Diphosphate + trans,trans-Farnesyl diphosphate (R02003, EC 2.5.1.10). Catalysed by geranylgeranyl diphosphate synthase, type I: BBKW_1326.
(3) trans,trans-Farnesyl diphosphate + Isopentenyl diphosphate <=> Geranylgeranyl diphosphate. trans,trans-Farnesyl diphosphate + Isopentenyl diphosphate <=> Diphosphate + Geranylgeranyl diphosphate (R02061, EC 2.5.1.29). Catalysed by geranylgeranyl diphosphate synthase, type I: BBKW_1326.

[Reaction sequence 37 (genes listed for only part of it)]
(1) L-Methionine <=> S-Adenosyl-L-methionine. Orthophosphate + Diphosphate + S-Adenosyl-L-methionine <=> ATP + L-Methionine + H2O (R00177, EC 2.5.1.6). Catalysed by S-adenosylmethionine synthetase: BBKW_0606.
(2) S-Adenosyl-L-methionine <=> S-Adenosyl-L-homocysteine. S-Adenosyl-L-methionine + DNA cytosine <=> S-Adenosyl-L-homocysteine + 5-Methylcytosine in DNA (R04858, EC 2.1.1.37). Catalysed by DNA (cytosine-5)-methyltransferase 1: BBKW_0798, BBKW_0968, BBKW_1761.
(3) S-Adenosyl-L-homocysteine <=> L-Homocysteine. Reaction R00192. No gene is listed for this step.
(4) L-Serine + L-Homocysteine <=> L-Cystathionine. L-Serine + L-Homocysteine <=> L-Cystathionine + H2O (R01290, EC 4.2.1.22). Catalysed by cystathionine beta-synthase: BBKW_0515.

[Reaction sequence 38 (genes listed for only part of it)]
(1) IMP <=> N6-(1,2-Dicarboxyethyl)-AMP. GTP + IMP + L-Aspartate <=> GDP + Orthophosphate + N6-(1,2-Dicarboxyethyl)-AMP (R01135, EC 6.3.4.4). Catalysed by adenylosuccinate synthase: BBKW_0068.
(2) N6-(1,2-Dicarboxyethyl)-AMP <=> AMP. N6-(1,2-Dicarboxyethyl)-AMP <=> Fumarate + AMP (R01083, EC 4.3.2.2). Catalysed by adenylosuccinate lyase: BBKW_0620.
(3) AMP <=> ADP. ATP + AMP <=> 2 ADP (R00127, EC 2.7.4.3). Catalysed by adenylate kinase: BBKW_0371.
(4) ADP <=> ATP. Reaction R00331. No gene is listed for this step.

[Reaction sequence 39 (genes listed for only part of it)]
(1) UMP <=> UDP. ATP + UMP <=> ADP + UDP (R00158, EC 2.7.4.22). Catalysed by uridylate kinase: BBKW_1120.
(2) UDP <=> UTP. Reaction R00156. No gene is listed for this step.
(3) UTP <=> CTP. ATP + UTP + Ammonia <=> ADP + Orthophosphate + CTP (R00571, EC 6.3.4.2). Catalysed by CTP synthase: BBKW_0829. Alternatively: ATP + UTP + L-Glutamine + H2O <=> ADP + Orthophosphate + CTP + L-Glutamate (R00573, EC 6.3.4.2). Catalysed by CTP synthase: BBKW_0829.
(4) CTP <=> CDP. Reaction R00570. No gene is listed for this step.

[Reaction sequence 40 (genes listed for only part of it)]
(1) Pyruvate <=> (R)-2-Methylmalate. Reaction R07399. No gene is listed for this step.
(2) (R)-2-Methylmalate <=> 2-Methylmaleate. (R)-2-Methylmalate <=> 2-Methylmaleate + H2O (R03896, EC 4.2.1.35). Catalysed by 3-isopropylmalate/(R)-2-methylmalate dehydratase large subunit: BBKW_0185; 3-isopropylmalate/(R)-2-methylmalate dehydratase small subunit: BBKW_0186.
(3) 2-Methylmaleate <=> D-erythro-3-Methylmalate. 2-Methylmaleate + H2O <=> D-erythro-3-Methylmalate (R03898, EC 4.2.1.35). Catalysed by 3-isopropylmalate/(R)-2-methylmalate dehydratase large subunit: BBKW_0185; 3-isopropylmalate/(R)-2-methylmalate dehydratase small subunit: BBKW_0186.
(4) D-erythro-3-Methylmalate <=> 2-Oxobutanoate. 2-Oxobutanoate + CO2 + NADH + H+ <=> D-erythro-3-Methylmalate + NAD+ (R00994, EC 1.1.1.85). Catalysed by 3-isopropylmalate dehydrogenase: BBKW_1571.

[Reaction sequence 41 (genes listed for only part of it)]
(1) D-Glucose 1-phosphate <=> ADP-glucose. ATP + D-Glucose 1-phosphate <=> Diphosphate + ADP-glucose (R00948, EC 2.7.7.27). Catalysed by glucose-1-phosphate adenylyltransferase: BBKW_0837.
(2) ADP-glucose <=> Amylose. Reaction R02421. No gene is listed for this step.
(3) Amylose <=> Starch (R02110, EC 2.4.1.18). Catalysed by 1,4-alpha-glucan branching enzyme: BBKW_0762.
(4) Starch <=> Maltodextrin. Starch + n H2O <=> (n+1) Maltodextrin (R11261, EC 3.2.1.68). Catalysed by isoamylase: BBKW_0342, BBKW_0790.
(5) Maltodextrin <=> 1-alpha-D-[(1->4)-alpha-D-Glucosyl](n-1)-alpha-D-glucopyranoside. Reaction R01824. No gene is listed for this step.
(6) 1-alpha-D-[(1->4)-alpha-D-Glucosyl](n-1)-alpha-D-glucopyranoside <=> alpha,alpha-Trehalose. Reaction R11256. No gene is listed for this step.

[Reaction sequence 42 (genes listed for only part of it)]
(1) L-Methionine <=> S-Adenosyl-L-methionine. Reaction R00177 (BBKW_0606), as in step 1 of reaction sequence 37.
(2) S-Adenosyl-L-methionine <=> S-Adenosyl-L-homocysteine. Reaction R10404. No gene is listed for this step.
(3) S-Adenosyl-L-homocysteine <=> S-Ribosyl-L-homocysteine. S-Adenosyl-L-homocysteine + H2O <=> S-Ribosyl-L-homocysteine + Adenine (R00194, EC 3.2.2.9). Catalysed by adenosylhomocysteine nucleosidase: BBKW_0292.
(4) S-Ribosyl-L-homocysteine <=> L-Homocysteine. S-Ribosyl-L-homocysteine <=> (S)-4,5-Dihydroxypentane-2,3-dione + L-Homocysteine (R01291, EC 4.4.1.21). Catalysed by S-ribosylhomocysteine lyase: BBKW_0518.
(5) L-Homocysteine <=> L-Cystathionine. Reaction R10305. No gene is listed for this step.
(6) L-Cystathionine <=> L-Cysteine. Reaction R01001. No gene is listed for this step.

[Reaction sequence 43 (genes listed for only part of it)]
(1) 5-(2-Hydroxyethyl)-4-methylthiazole <=> 4-Methyl-5-(2-phosphooxyethyl)thiazole. ATP + 5-(2-Hydroxyethyl)-4-methylthiazole <=> ADP + 4-Methyl-5-(2-phosphooxyethyl)thiazole (R04448, EC 2.7.1.50). Catalysed by hydroxyethylthiazole kinase: BBKW_1450.
(2) New starting compound: 4-Amino-5-hydroxymethyl-2-methylpyrimidine <=> 4-Amino-2-methyl-5-(phosphooxymethyl)pyrimidine. ATP + 4-Amino-5-hydroxymethyl-2-methylpyrimidine <=> ADP + 4-Amino-2-methyl-5-(phosphooxymethyl)pyrimidine (R03471, EC 2.7.1.49). Catalysed by hydroxymethylpyrimidine/phosphomethylpyrimidine kinase: BBKW_1452.
(3) 4-Amino-2-methyl-5-(phosphooxymethyl)pyrimidine <=> 4-Amino-5-hydroxymethyl-2-methylpyrimidine diphosphate. ATP + 4-Amino-2-methyl-5-(phosphooxymethyl)pyrimidine <=> ADP + 4-Amino-5-hydroxymethyl-2-methylpyrimidine diphosphate (R04509, EC 2.7.4.7). Catalysed by hydroxymethylpyrimidine/phosphomethylpyrimidine kinase: BBKW_1452.
(4) 4-Amino-5-hydroxymethyl-2-methylpyrimidine diphosphate + 4-Methyl-5-(2-phosphooxyethyl)thiazole <=> Thiamin monophosphate. Reaction R03223. No gene is listed for this step.

[Reaction sequence 44 (genes listed for only part of it)]
(1) Decaprenol phosphate + UDP-N-acetyl-D-glucosamine <=> GlcNAc-pyrophosphoryldecaprenol. UDP-N-acetyl-D-glucosamine + Decaprenol phosphate <=> UMP + GlcNAc-pyrophosphoryldecaprenol (R12075, EC 2.7.8.35). Catalysed by UDP-GlcNAc:undecaprenyl-phosphate/decaprenyl-phosphate GlcNAc-1-phosphate transferase: BBKW_0479.
(2) GlcNAc-pyrophosphoryldecaprenol + dTDP-L-rhamnose <=> Rhamnosyl-N-acetyl-glucosaminyl-decaprenyl diphosphate. Reaction R12077. No gene is listed for this step.
(3) Rhamnosyl-N-acetyl-glucosaminyl-decaprenyl diphosphate + UDP-alpha-D-galactofuranose <=> Glycolipid 3. UDP-alpha-D-galactofuranose + Rhamnosyl-N-acetyl-glucosaminyl-decaprenyl diphosphate <=> UDP + Glycolipid 3 (R12078, EC 2.4.1.287). Catalysed by rhamnopyranosyl-N-acetylglucosaminyl-diphospho-decaprenol beta-1,3/1,4-galactofuranosyltransferase: BBKW_1193.
(4) Glycolipid 3 <=> Glycolipid 4. UDP-alpha-D-galactofuranose + Glycolipid 3 <=> UDP + Glycolipid 4 (R12079, EC 2.4.1.287). Catalysed by rhamnopyranosyl-N-acetylglucosaminyl-diphospho-decaprenol beta-1,3/1,4-galactofuranosyltransferase: BBKW_1193.
(5) Glycolipid 4 <=> Glycolipid 5. Reaction R12080. No gene is listed for this step.

[Reaction sequence 45]
(1) Starch <=> D-Glucose 1-phosphate. Starch + Orthophosphate <=> Amylose + D-Glucose 1-phosphate (R02111, EC 2.4.1.1). Catalysed by glycogen phosphorylase: BBKW_0031; 4-alpha-glucanotransferase: BBKW_0339, BBKW_1907.
(2) D-Glucose 1-phosphate <=> D-Glucose 6-phosphate (R08639, EC 5.4.2.2). Catalysed by phosphoglucomutase: BBKW_0393.

[Reaction sequence 46]
(1) GMP <=> Guanosine. GMP + H2O <=> Guanosine + Orthophosphate (R01227, EC 3.1.3.5). Catalysed by 5'-nucleotidase: BBKW_1935.

This pathway is Metabolic pathways - Bifidobacterium catenulatum subsp. kashiwanohense JCM 15439 = DSM 21854.
KEGG pathway bks01100
